Lactobacillus harbinensis strain BM-LH14723 (Tjmoutinho/Lactobacillus): Ubiquinone and other terpenoid-quinone biosynthesis
Organism: Schleiferilactobacillus harbinensis
7 reactions and 2 genes.
The model file names no subsystems; reactions are grouped by the subsystem or pathway that their identifiers have in BiGG, VMH, KEGG or MetaCyc, so a group may be only a fragment of its pathway.

reaction | equation | compartment | EC | gene rule | PMID
L-Tyrosine:2-oxoglutarate aminotransferase | 2-Oxoglutarate + L-Tyrosine <-> L-Glutamate + p-hydroxyphenylpyruvate | cytosol | 2.6.1.1, 2.6.1.5, 2.6.1.57 | 304207_._4_._peg_._2241 or 304207_._4_._peg_._2423 | -
S-adenosyl-L-methionine:3-(all-trans-octaprenyl)benzene-1,2-diol 2-O-methyltransferase | S-Adenosyl-L-methionine + 2-Octaprenyl-6-hydroxyphenol -> S-Adenosyl-homocysteine + H+ + 2-Octaprenyl-6-methoxyphenol | cytosol | 2.1.1.222 | - | -
rxn03397_c | S-Adenosyl-L-methionine + 2-Octaprenyl-6-methoxy-1,4-benzoquinone -> S-Adenosyl-homocysteine + H+ + 2-Octaprenyl-3-methyl-6-methoxy-1,4-benzoquinone | cytosol | 2.1.1.201 | - | -
2-Octaprenyl-3-methyl-6-methoxy-1,4-benzoquinone ,NADPH2:oxygen oxidoreductase | NADPH + O2 + H+ + 2-Octaprenyl-3-methyl-6-methoxy-1,4-benzoquinone -> H2O + NADP + 2-Octaprenyl-3-methyl-5-hydroxy-6-methoxy-1,4-benzoquinone | cytosol | 1.14.13.- | - | -
3-demethylubiquinone-9 3-o-methyltransferase | S-Adenosyl-L-methionine + 2-Octaprenyl-3-methyl-5-hydroxy-6-methoxy-1,4-benzoquinone -> S-Adenosyl-homocysteine + H+ + Ubiquinone-8 | cytosol | 2.1.1.64 | - | -
all-trans-octaprenyl-diphosphate:4-hydroxybenzoate 3-octaprenyltransferase | 4-Hydroxybenzoate + Farnesylfarnesylgeraniol -> PPi + H+ + 3-Octaprenyl-4-hydroxybenzoate | cytosol | 2.5.1.-, 2.5.1.39 | - | -
3-octaprenyl-4-hydroxybenzoate carboxy-lyase | H+ + 3-Octaprenyl-4-hydroxybenzoate -> CO2 + 2-Octaprenylphenol | cytosol | 4.1.1.- | - | -